ec042 (PaulineGHG/aucomana), a genome-scale metabolic model of an organism or community that the file does not name: subsystems with one or two reactions (part 7 of 7)

- arsenate + glutathione + a glutaredoxin dithiol + 2 H+ → H2O + arsenous acid + a [glutaredoxin]-glutathione disulfide in the cytosol. arsenate reductase, encoded by (EC042_3788) or (EC042_2696) or (EC042_3920).
Subsystem: arsenic detoxification (plants)

- 2-chloro-cis-dienelactone + H2O → H+ + 2-chloromaleylacetate in the cytosol. putative carboxymethylenebutenolidase, encoded by EC042_4210.
Subsystem: 3,5-dichlorocatechol degradation

- trans-dienelactone + H2O → H+ + 2-maleylacetate in the cytosol. putative carboxymethylenebutenolidase, encoded by EC042_4210.
Subsystem: 3-chlorocatechol degradation I (ortho)

- 5-chloro-trans-dienelactone + H2O → 5-chloromaleylacetate + H+ in the cytosol. putative carboxymethylenebutenolidase, encoded by EC042_4210.
Subsystem: 4,5-dichlorocatechol degradation

- 2,5-dichloro-trans-dienelactone + H2O → 2,5-dichloromaleylacetate + H+ in the cytosol. putative carboxymethylenebutenolidase, encoded by EC042_4210.
Subsystem: 3,4,6-trichlorocatechol degradation

- spermine + acetyl-CoA → N1-acetylspermine + coenzyme A + H+ in the cytosol. spermidine N1-acetyltransferase, encoded by EC042_1731.
- acetyl-CoA + spermidine → N1-acetylspermidine + H+ + coenzyme A in the cytosol. spermidine N1-acetyltransferase, encoded by EC042_1731.
Subsystem: spermine and spermidine degradation I

- N-acetyl-β-neuraminate + CTP → CMP-N-acetyl-β-neuraminate + diphosphate in the cytosol. CTP:N-acylneuraminate cytidylyltransferase, encoded by EC042_3233.
Subsystem: CMP-N-acetylneuraminate biosynthesis II (bacteria)

- a guanine34 in tRNA + preQ1 → a 7-aminomethyl-7-deazaguanosine34 in tRNA + guanine in the cytosol. queuine tRNA-ribosyltransferase, encoded by EC042_0439.
- S-adenosyl-L-methionine + a 7-aminomethyl-7-deazaguanosine34 in tRNA → adenine + L-methionine + H+ + an epoxyqueuosine34 in tRNA in the cytosol. S-adenosylmethionine:tRNA ribosyltransferase-isomerase, encoded by EC042_0438.
Subsystem: queuosine biosynthesis III (queuosine salvage)

- formyl-CoA + oxalate ⇌ formate + oxalyl-CoA in the cytosol. formyl-CoA:oxalate CoA-transferase, encoded by EC042_2594.
Subsystem: oxalate degradation II

- (1S,2R)-1-C-(indol-3-yl)glycerol 3-phosphate ⇌ indole + D-glyceraldehyde 3-phosphate in the cytosol. tryptophan synthase, encoded by (EC042_1387) or (EC042_1386).
Subsystem: DIBOA-glucoside biosynthesis

- MoO2-molybdopterin cofactor + GTP + H+ → guanylyl molybdenum cofactor + diphosphate in the cytosol. molybdopterin-guanine dinucleotide biosynthesis protein B, encoded by (EC042_4230) or (EC042_4229).
Subsystem: guanylyl molybdenum cofactor biosynthesis

- taurine + 2-oxoglutarate + dioxygen → H+ + sulfite + 2-aminoacetaldehyde + succinate + CO2 in the cytosol. alpha-ketoglutarate-dependent taurine dioxygenase, encoded by EC042_0402.
Subsystem: taurine degradation IV

- L-cysteine + an [L-cysteine desulfurase]-L-cysteine → an [L-cysteine desulfurase]-S-sulfanyl-L-cysteine + L-alanine in the cytosol. cysteine desulfurase, encoded by (EC042_1847) or (EC042_3009) or (EC042_2734).
Subsystem: tRNA-uridine 2-thiolation (thermophilic bacteria)

- L-cysteine + an [L-cysteine desulfurase]-L-cysteine → an [L-cysteine desulfurase]-S-sulfanyl-L-cysteine + L-alanine in the cytosol. cysteine desulfurase, encoded by (EC042_1847) or (EC042_3009) or (EC042_2734).
Subsystem: tRNA-uridine 2-thiolation (cytoplasmic)

- L-cysteine + an [L-cysteine desulfurase]-L-cysteine → an [L-cysteine desulfurase]-S-sulfanyl-L-cysteine + L-alanine in the cytosol. cysteine desulfurase, encoded by (EC042_1847) or (EC042_3009) or (EC042_2734).
Subsystem: tRNA-uridine 2-thiolation (yeast mitochondria)

- L-cysteine + an [L-cysteine desulfurase]-L-cysteine → an [L-cysteine desulfurase]-S-sulfanyl-L-cysteine + L-alanine in the cytosol. cysteine desulfurase, encoded by (EC042_1847) or (EC042_3009) or (EC042_2734).
Subsystem: tRNA-uridine 2-thiolation (mammalian mitochondria)

- L-cysteine + an [L-cysteine desulfurase]-L-cysteine → an [L-cysteine desulfurase]-S-sulfanyl-L-cysteine + L-alanine in the cytosol. cysteine desulfurase, encoded by (EC042_1847) or (EC042_3009) or (EC042_2734).
Subsystem: L-alanine biosynthesis III

- formate + an oxidized hydrogenase 3 → CO2 + a reduced hydrogenase 3 in the cytosol. formate hydrogenlyase, encoded by (EC042_2917) or (EC042_2918) or (EC042_2915) or (EC042_2916) or (EC042_2913) or (EC042_2914).
Subsystem: methanol oxidation to carbon dioxide

- nitrate [cytosol] + 2 H+ [cytosol] + a menaquinol [cytosol] → nitrite [cytosol] + H2O [cytosol] + a menaquinone [cytosol] + 2 H+ [extracellular]. periplasmic nitrate reductase, encoded by (EC042_2443) or (EC042_2447) or (EC042_2445) or (EC042_2444) or (EC042_2446) or (EC042_2448) or (EC042_1282) or (EC042_1285) or (EC042_1284) or (EC042_1595) or (EC042_1283) or (EC042_1594) or (EC042_1597) or (EC042_1596).
Subsystem: nitrate reduction VIII (dissimilatory)

- H2 + an oxidized unknown electron carrier ⇌ a reduced unknown two electron carrier in the cytosol. probable Ni/Fe-hydrogenase, encoded by (EC042_1058) or (EC042_1057) or (EC042_1838) or (EC042_1548) or (EC042_1125) or (EC042_3287) or (EC042_3284) or (EC042_3280) or (EC042_3282) or (EC042_1059).
Subsystem: hydrogen oxidation I (aerobic)

- D-sedoheptulose 7-phosphate → D-glycero-D-manno-heptose 7-phosphate in the cytosol. phosphoheptose isomerase, encoded by EC042_0239.
Subsystem: GDP-D-glycero-alpha-D-manno-heptose biosynthesis

- acetyl-CoA + a [carboxyl-carrier protein dimer]-N6-carboxybiotinyl-L-lysine → malonyl-CoA + a [biotin carboxyl-carrier-protein dimer]-N6-biotinyl-L-lysine in the cytosol. acetyl-coenzyme A carboxylase carboxyl transferase beta subunit, encoded by (EC042_2557) or (EC042_0183) or (EC042_2560) or (EC042_3539).
Subsystem: candicidin biosynthesis

- octanoate + ATP + a [lipoyl-carrier protein]-L-lysine → a [lipoyl-carrier protein] N6-octanoyl-L-lysine + AMP + diphosphate + H+ in the cytosol. lipoate-protein ligase A, encoded by EC042_4883.
- 2 a reduced ferredoxin [iron-sulfur] cluster + 2 S-adenosyl-L-methionine + a [lipoyl-carrier protein] N6-octanoyl-L-lysine + an [Fe-S] cluster scaffold protein carrying a [4Fe-4S]+2 cluster + 6 H+ → a [lipoyl-carrier protein]-N6-[(R)-dihydrolipoyl]-L-lysine + 2 5'-deoxyadenosine + 2 L-methionine + an [Fe-S] cluster scaffold protein + 2 S2- + 4 Fe2+ + 2 an oxidized ferredoxin [iron-sulfur] cluster in the cytosol. lipoic acid synthetase, encoded by EC042_0663.
Subsystem: lipoate biosynthesis and incorporation II

- a menaquinone [cytosol] + 2 H+ [cytosol] + H2 [extracellular] ⇌ a menaquinol [cytosol] + 2 H+ [extracellular]. hydrogen:menaquinone oxidoreductase, encoded by (EC042_1059) or (EC042_3285) or (EC042_3286) or (EC042_3284) or (EC042_3287) or (EC042_1838) or (EC042_1548) or (EC042_1125) or (EC042_1057) or (EC042_1058) or (EC042_3280) or (EC042_3282).
- trimethylamine N-oxide [extracellular] + H+ [extracellular] + a menaquinol [cytosol] → H2O [extracellular] + trimethylamine [extracellular] + a menaquinone [cytosol]. Trimethylamine-N-oxide reductase (menaquinone), encoded by (EC042_1073) or (EC042_1072).
Subsystem: hydrogen to trimethylamine N-oxide electron transfer

- a ubiquinone + sn-glycerol 3-phosphate → an ubiquinol + glycerone phosphate in the cytosol. sn-glycerol 3-phosphate:ubiquinone oxidoreductase, encoded by (EC042_2486) or (EC042_2485) or (EC042_2484) or (EC042_3686).
- dioxygen [cytosol] + 5 H+ [cytosol] + 2 an ubiquinol [cytosol] → 2 H2O [cytosol] + 2 a ubiquinone [cytosol] + 5 H+ [extracellular]. cytochrome o ubiquinol oxidase, encoded by (EC042_0467) or (EC042_0466) or (EC042_0469) or (EC042_0470) or (EC042_0468).
Subsystem: glycerol-3-phosphate to cytochrome bo oxidase electron transfer

- trimethylamine N-oxide [extracellular] + H+ [extracellular] + a menaquinol [cytosol] → H2O [extracellular] + trimethylamine [extracellular] + a menaquinone [cytosol]. Trimethylamine-N-oxide reductase (menaquinone), encoded by (EC042_1073) or (EC042_1072).
Subsystem: NADH to trimethylamine N-oxide electron transfer

- 2 an ubiquinol [cytosol] + dioxygen [cytosol] + 4 H+ [cytosol] → 2 a ubiquinone [cytosol] + 4 H+ [extracellular] + 2 H2O [cytosol]. cytochrome bd-II oxidase, encoded by (EC042_0759) or (EC042_1063) or (EC042_3518) or (EC042_1064) or (EC042_0760).
- a ubiquinone + succinate → an ubiquinol + fumarate in the cytosol. fumarate reductase, encoded by (EC042_4630) or (EC042_0742) or (EC042_4629) or (EC042_0741) or (EC042_0739) or (EC042_0111) or (EC042_4627) or (EC042_0740) or (EC042_4628).
Subsystem: succinate to cytochrome bd oxidase electron transfer

- 2 an ubiquinol [cytosol] + dioxygen [cytosol] + 4 H+ [cytosol] → 2 a ubiquinone [cytosol] + 4 H+ [extracellular] + 2 H2O [cytosol]. cytochrome bd-II oxidase, encoded by (EC042_0759) or (EC042_1063) or (EC042_3518) or (EC042_1064) or (EC042_0760).
- a ubiquinone + NADH + H+ → an ubiquinol + NAD+ in the cytosol. NADH-quinone oxidoreductase, encoded by (EC042_2521) or (EC042_2527) or (EC042_2524) or (EC042_2519) or (EC042_2522) or (EC042_2529) or (EC042_2518) or (EC042_2525) or (EC042_2528) or (EC042_2523) or (EC042_2517) or (EC042_2526) or (EC042_2520).
Subsystem: NADH to cytochrome bd oxidase electron transfer II

- dioxygen [cytosol] + 5 H+ [cytosol] + 2 an ubiquinol [cytosol] → 2 H2O [cytosol] + 2 a ubiquinone [cytosol] + 5 H+ [extracellular]. cytochrome o ubiquinol oxidase, encoded by (EC042_0467) or (EC042_0466) or (EC042_0469) or (EC042_0470) or (EC042_0468).
- a ubiquinone + succinate → an ubiquinol + fumarate in the cytosol. fumarate reductase, encoded by (EC042_4630) or (EC042_0742) or (EC042_4629) or (EC042_0741) or (EC042_0739) or (EC042_0111) or (EC042_4627) or (EC042_0740) or (EC042_4628).
Subsystem: succinate to cytochrome bo oxidase electron transfer

- dioxygen [cytosol] + 5 H+ [cytosol] + 2 an ubiquinol [cytosol] → 2 H2O [cytosol] + 2 a ubiquinone [cytosol] + 5 H+ [extracellular]. cytochrome o ubiquinol oxidase, encoded by (EC042_0467) or (EC042_0466) or (EC042_0469) or (EC042_0470) or (EC042_0468).
- a ubiquinone + L-proline → H+ + (S)-1-pyrroline-5-carboxylate + an ubiquinol in the cytosol. bifunctional protein PutA [includes: proline dehydrogenase; delta-1-pyrroline-5-carboxylate dehydrogenase], encoded by EC042_1089.
Subsystem: proline to cytochrome bo oxidase electron transfer

- dioxygen [cytosol] + 5 H+ [cytosol] + 2 an ubiquinol [cytosol] → 2 H2O [cytosol] + 2 a ubiquinone [cytosol] + 5 H+ [extracellular]. cytochrome o ubiquinol oxidase, encoded by (EC042_0467) or (EC042_0466) or (EC042_0469) or (EC042_0470) or (EC042_0468).
Subsystem: D-lactate to cytochrome bo oxidase electron transfer

- dioxygen [cytosol] + 5 H+ [cytosol] + 2 an ubiquinol [cytosol] → 2 H2O [cytosol] + 2 a ubiquinone [cytosol] + 5 H+ [extracellular]. cytochrome o ubiquinol oxidase, encoded by (EC042_0467) or (EC042_0466) or (EC042_0469) or (EC042_0470) or (EC042_0468).
- a ubiquinone + NADH + H+ → an ubiquinol + NAD+ in the cytosol. NADH-quinone oxidoreductase, encoded by (EC042_2521) or (EC042_2527) or (EC042_2524) or (EC042_2519) or (EC042_2522) or (EC042_2529) or (EC042_2518) or (EC042_2525) or (EC042_2528) or (EC042_2523) or (EC042_2517) or (EC042_2526) or (EC042_2520).
Subsystem: NADH to cytochrome bo oxidase electron transfer II

- a ubiquinone + NADH + H+ → an ubiquinol + NAD+ in the cytosol. NADH-quinone oxidoreductase, encoded by (EC042_2521) or (EC042_2527) or (EC042_2524) or (EC042_2519) or (EC042_2522) or (EC042_2529) or (EC042_2518) or (EC042_2525) or (EC042_2528) or (EC042_2523) or (EC042_2517) or (EC042_2526) or (EC042_2520).
- 2 H+ [cytosol] + nitrate [cytosol] + an ubiquinol [cytosol] → a ubiquinone [cytosol] + 2 H+ [extracellular] + nitrite [cytosol] + H2O [cytosol]. periplasmic nitrate reductase, encoded by (EC042_1597) or (EC042_2447) or (EC042_1283) or (EC042_1285) or (EC042_1282) or (EC042_1594) or (EC042_1596) or (EC042_2443) or (EC042_2445) or (EC042_2444) or (EC042_2446) or (EC042_2448) or (EC042_1284) or (EC042_1595).
Subsystem: nitrate reduction VIIIb (dissimilatory)

- (2E,5Z)-tetradecenoyl-CoA ⇌ (3E,5Z)-tetradeca-3,5-dienoyl-CoA in the cytosol. fatty oxidation complex subunit alpha [includes: enoyl-CoA hydratase; delta(3)-cis-delta(2)-trans-enoyl-CoA isomerase; 3-hydroxyacyl-CoA dehydrogenase; 3 hydroxybutyryl-CoA epimerase], encoded by (EC042_4224) or (EC042_2581).
- (3E,5Z)-tetradeca-3,5-dienoyl-CoA + H2O → H+ + (3E,5Z)-tetradecadienoate + coenzyme A in the cytosol. acyl-CoA thioesterase II, encoded by (EC042_0490) or (EC042_0762) or (EC042_1307).
Subsystem: oleate beta-oxidation (thioesterase-dependent, yeast)

- D-ribofuranose 5-phosphate + uracil ⇌ H2O + pseudouridine 5'-phosphate in the cytosol. tRNA pseudouridine synthase A, encoded by (EC042_2796) or (EC042_1206) or (EC042_3457) or (EC042_2416) or (EC042_2939) or (EC042_1394) or (EC042_4391) or (EC042_2559) or (EC042_2989) or (EC042_1155) or (EC042_0061).
Subsystem: pseudouridine degradation

- autoinducer 2 + ATP → H+ + (2S)-2-hydroxy-3,4-dioxopentyl phosphate + ADP in the cytosol. RXN0-5461, encoded by EC042_1644.
Subsystem: autoinducer AI-2 degradation

- an adenosine37 in tRNA + prenyl diphosphate → N6-(3-methylbut-2-en-1-yl)-adenosine37 in tRNA + diphosphate in the cytosol. tRNA delta-2-isopentenylpyrophosphate (IPP) transferase, encoded by EC042_4644.
Subsystem: cis-zeatin biosynthesis

- nitrite + 3 NAD(P)H + 5 H+ → ammonium + 3 NAD(P)+ + 2 H2O in the cytosol. nitrite reductase, encoded by (EC042_3628) or (EC042_3627).
Subsystem: alkylnitronates degradation

- 5'-deoxyadenosine + H2O → 5-deoxy-D-ribose + adenine in the cytosol. MTA/SAH nucleosidase (5'-methylthioadenosine nucleosidase), encoded by EC042_0159.
Subsystem: 5'-deoxyadenosine degradation II

- methylphosphonate + ATP → α-D-ribose-1-methylphosphonate-5-triphosphate + adenine in the cytosol. ATP:methylphosphonate 5-triphosphoribosyltransferase, encoded by (EC042_4463) or (EC042_4468).
- S-adenosyl-L-methionine + α-D-ribose-1-methylphosphonate 5-phosphate + a reduced unknown two electron carrier → 5-phospho-α-D-ribose 1,2-cyclic phosphate + methane + 5'-deoxyadenosine + H+ + L-methionine + an oxidized unknown electron carrier in the cytosol. RXN0-6734, encoded by (EC042_4462) or (EC042_4465) or (EC042_4463) or (EC042_4464) or (EC042_4468) or (EC042_4466) or (EC042_4467).
Subsystem: methylphosphonate degradation II

- N,N'-diacetylchitobiose 6'-phosphate + H2O → N-monoacetylchitobiose 6'-phosphate + acetate in the cytosol. putative chitobiose-phosphate hydrolase, encoded by EC042_1898.
- N-monoacetylchitobiose 6'-phosphate + H2O → N-acetyl-D-glucosamine 6-phosphate + D-glucosamine in the cytosol. 6-phospho-beta-glucosidase, encoded by (EC042_3113) or (EC042_2909) or (EC042_1899).
Subsystem: chitobiose degradation

- xanthine + H2O + NAD+ ⇌ urate + NADH + H+ in the cytosol. putative xanthine dehydrogenase, encoded by (EC042_3078) or (EC042_3079) or (EC042_3077) or (EC042_3086) or (EC042_0316) or (EC042_0315) or (EC042_0314).
Subsystem: caffeine degradation III (bacteria, via demethylation)

- xanthine + H2O + NAD+ ⇌ urate + NADH + H+ in the cytosol. putative xanthine dehydrogenase, encoded by (EC042_3078) or (EC042_3079) or (EC042_3077) or (EC042_3086) or (EC042_0316) or (EC042_0315) or (EC042_0314).
Subsystem: theophylline degradation

- an octanoyl-[acp] + a [lipoyl-carrier protein]-L-lysine → a [lipoyl-carrier protein] N6-octanoyl-L-lysine + a soluble [acyl-carrier protein] + H+ in the cytosol. lipoyltransferase (lipoate-protein ligase B), encoded by EC042_0665.
- 2 a reduced ferredoxin [iron-sulfur] cluster + 2 S-adenosyl-L-methionine + a [lipoyl-carrier protein] N6-octanoyl-L-lysine + an [Fe-S] cluster scaffold protein carrying a [4Fe-4S]+2 cluster + 6 H+ → a [lipoyl-carrier protein]-N6-[(R)-dihydrolipoyl]-L-lysine + 2 5'-deoxyadenosine + 2 L-methionine + an [Fe-S] cluster scaffold protein + 2 S2- + 4 Fe2+ + 2 an oxidized ferredoxin [iron-sulfur] cluster in the cytosol. lipoic acid synthetase, encoded by EC042_0663.
Subsystem: lipoate biosynthesis and incorporation I

- a 3,5,7,9,11,13,15-hepta-oxo-hexadecanoyl-[PKS-acp] + NADPH + H+ → 9-hydroxy-3,5,7,11,13,15-hexaoxohexadecanoyl-[PKS-acp] + NADP+ in the cytosol. putative aldo/keto reductase, encoded by (EC042_1532) or (EC042_1817) or (EC042_3032) or (EC042_3292) or (EC042_1937) or (EC042_0332) or (EC042_0457) or (EC042_1947) or (EC042_0331) or (EC042_0335).
Subsystem: actinorhodin biosynthesis

- succinate [extracellular] + a plastoquinone [cytosol] → fumarate [extracellular] + a plastoquinol [cytosol]. fumarate reductase, encoded by (EC042_4630) or (EC042_0742) or (EC042_4629) or (EC042_0741) or (EC042_0111) or (EC042_4627) or (EC042_0740) or (EC042_4628) or (EC042_0739).
Subsystem: succinate to plastoquinol oxidase

- succinate [extracellular] + a plastoquinone [cytosol] → fumarate [extracellular] + a plastoquinol [cytosol]. fumarate reductase, encoded by (EC042_4630) or (EC042_0742) or (EC042_4629) or (EC042_0741) or (EC042_0111) or (EC042_4627) or (EC042_0740) or (EC042_4628) or (EC042_0739).
- 4 a reduced plastocyanin [cytosol] + dioxygen [extracellular] + 8 H+ [extracellular] → 4 H+ [cytosol] + 4 an oxidized plastocyanin [cytosol] + 2 H2O [extracellular]. RXN1YI0-22, encoded by (EC042_1393) or (EC042_4838).
Subsystem: succinate to cytochrome c oxidase via plastocyanin

- S-adenosyl-L-methionine + zymosterol → H+ + S-adenosyl-L-homocysteine + fecosterol in the cytosol. S-Adenosyl-L-methionine:zymosterol C-methyltransferase, encoded by EC042_2037.
Subsystem: ergosterol biosynthesis I

- acetaldehyde + NAD+ + H2O → 2 H+ + acetate + NADH in the cytosol. Acetaldehyde:NAD+ oxidoreductase, encoded by EC042_1428.
Subsystem: hypotaurine degradation

- leukotriene-C4 + a proteinogenic amino acid → an α-(γ-L-glutamyl)-L-amino acid + leukotriene-D4 in the cytosol. gamma-glutamyltranspeptidase, encoded by EC042_3708.
Subsystem: leukotriene biosynthesis

- H2O + (indol-3-yl)acetamide → (indol-3-yl)acetate + ammonium in the cytosol. Indole-3-acetamide amidohydrolase, encoded by (EC042_0661) or (EC042_4666) or (EC042_3328).
Subsystem: indole-3-acetate biosynthesis III (bacteria)

- H2O + (indol-3-yl)acetamide → (indol-3-yl)acetate + ammonium in the cytosol. Indole-3-acetamide amidohydrolase, encoded by (EC042_0661) or (EC042_4666) or (EC042_3328).
Subsystem: indole-3-acetate biosynthesis IV (bacteria)

- ATP + H2O + L-methionine → S-adenosyl-L-methionine + phosphate + diphosphate in the cytosol. S-adenosylmethionine synthetase, encoded by EC042_3149.
Subsystem: S-adenosyl-L-methionine biosynthesis

- ATP + H2O + L-methionine → S-adenosyl-L-methionine + phosphate + diphosphate in the cytosol. S-adenosylmethionine synthetase, encoded by EC042_3149.
Subsystem: L-methionine degradation I (to L-homocysteine)

- ATP + H2O + L-methionine → S-adenosyl-L-methionine + phosphate + diphosphate in the cytosol. S-adenosylmethionine synthetase, encoded by EC042_3149.
Subsystem: ethylene biosynthesis I (plants)

- ATP + H2O + L-methionine → S-adenosyl-L-methionine + phosphate + diphosphate in the cytosol. S-adenosylmethionine synthetase, encoded by EC042_3149.
Subsystem: 2'-deoxymugineic acid phytosiderophore biosynthesis

- S-adenosyl-L-methionine + H+ → CO2 + S-adenosyl 3-(methylsulfanyl)propylamine in the cytosol. S-adenosylmethionine decarboxylase proenzyme [contains: S-adenosylmethionine decarboxylase beta chain; S-adenosylmethionine decarboxylase alpha chain], encoded by EC042_0119.
Subsystem: spermine biosynthesis

- S-adenosyl-L-methionine + H+ → CO2 + S-adenosyl 3-(methylsulfanyl)propylamine in the cytosol. S-adenosylmethionine decarboxylase proenzyme [contains: S-adenosylmethionine decarboxylase beta chain; S-adenosylmethionine decarboxylase alpha chain], encoded by EC042_0119.
- S-adenosyl 3-(methylsulfanyl)propylamine + putrescine ⇌ S-methyl-5'-thioadenosine + H+ + spermidine in the cytosol. spermidine synthase, encoded by EC042_0120.
Subsystem: spermidine biosynthesis I

- D-sedoheptulose 1,7-bisphosphate ⇌ glycerone phosphate + D-erythrose 4-phosphate in the cytosol. fructose-bisphosphate aldolase class 1, encoded by (EC042_2329) or (EC042_3134) or (EC042_2328).
Subsystem: sedoheptulose bisphosphate bypass

- H+ + palmitoyl-CoA + L-serine → 3-dehydrosphinganine + CO2 + coenzyme A in the cytosol. Palmitoyl-CoA:L-serine C-palmitoyltransferase (decarboxylating), encoded by EC042_3268.
Subsystem: sphingolipid biosynthesis (plants)

- H+ + palmitoyl-CoA + L-serine → 3-dehydrosphinganine + CO2 + coenzyme A in the cytosol. Palmitoyl-CoA:L-serine C-palmitoyltransferase (decarboxylating), encoded by EC042_3268.
Subsystem: ceramide de novo biosynthesis

- L-serine + acetyl-CoA → O-acetyl-L-serine + coenzyme A in the cytosol. serine acetyltransferase, encoded by EC042_3917.
Subsystem: D-cycloserine biosynthesis

- L-serine + acetyl-CoA → O-acetyl-L-serine + coenzyme A in the cytosol. serine acetyltransferase, encoded by EC042_3917.
Subsystem: N-3-oxalyl-L-2,3-diaminopropanoate biosynthesis

- shikimate + a quinone → 3-dehydroshikimate + a quinol in the cytosol. quinate/shikimate dehydrogenase, encoded by EC042_1859.
Subsystem: shikimate degradation I

- D-sorbitol 6-phosphate + NAD+ ⇌ keto-D-fructose 6-phosphate + NADH + H+ in the cytosol. sorbitol-6-phosphate 2-dehydrogenase (glucitol-6-phosphate dehydrogenase), encoded by (EC042_2898) or (EC042_4389).
Subsystem: D-sorbitol degradation II

- H+ + H2O + (S)-1-pyrroline-5-carboxylate ⇌ L-glutamate-5-semialdehyde in the cytosol. L-glutamate 5-semialdehyde dehydratase (spontaneous), no gene assigned.
Subsystem: indolmycin biosynthesis

- succinate semialdehyde + NAD+ + H2O → succinate + NADH + 2 H+ in the cytosol. Succinate-semialdehyde:NAD+ oxidoreductase, encoded by EC042_1428.
Subsystem: 4-aminobutanoate degradation IV

- succinate semialdehyde + NAD+ + H2O → succinate + NADH + 2 H+ in the cytosol. Succinate-semialdehyde:NAD+ oxidoreductase, encoded by EC042_1428.
Subsystem: N-methylpyrrolidone degradation

- succinate semialdehyde + H2O + NADP+ → succinate + NADPH + 2 H+ in the cytosol. succinate-semialdehyde dehydrogenase [NADP+], encoded by EC042_2858.
Subsystem: nicotine degradation II (pyrrolidine pathway)

- H+ + ATP + sulfate ⇌ adenosine 5'-phosphosulfate + diphosphate in the cytosol. Sulfate adenylyltransferase, encoded by (EC042_2946) or (EC042_2945).
Subsystem: assimilatory sulfate reduction II

- H+ + ATP + sulfate ⇌ adenosine 5'-phosphosulfate + diphosphate in the cytosol. Sulfate adenylyltransferase, encoded by (EC042_2946) or (EC042_2945).
Subsystem: sulfite oxidation III

- H+ + ATP + sulfate ⇌ adenosine 5'-phosphosulfate + diphosphate in the cytosol. Sulfate adenylyltransferase, encoded by (EC042_2946) or (EC042_2945).
- sulfite + 3 NADPH + 5 H+ → hydrogen sulfide + 3 H2O + 3 NADP+ in the cytosol. sulfite reductase (NADPH), encoded by (EC042_2958) or (EC042_2959).
Subsystem: assimilatory sulfate reduction III

- D-tagatofuranose 6-phosphate + ATP → H+ + D-tagatofuranose 1,6-bisphosphate + ADP in the cytosol. putative tagatose 6-phosphate kinase, encoded by (EC042_3423) or (EC042_2327).
- D-tagatofuranose 1,6-bisphosphate → glycerone phosphate + D-glyceraldehyde 3-phosphate in the cytosol. tagatose-1,6-bisphosphate aldolase, encoded by (EC042_3431) or (EC042_3423) or (EC042_2328) or (EC042_2327) or (EC042_4255).
Subsystem: lactose and galactose degradation I

- thiamine + ATP → H+ + thiamine phosphate + ADP in the cytosol. thiamine kinase, encoded by EC042_1176.
- thiamine phosphate + ATP → thiamine diphosphate + ADP in the cytosol. thiamine-monophosphate kinase, encoded by EC042_0452.
Subsystem: thiamine salvage I

- 4-amino-2-methyl-5-(diphosphooxymethyl)pyrimidine + 4-methyl-5-(2-phosphooxyethyl)thiazole + H+ → thiamine phosphate + diphosphate in the cytosol. thiamine-phosphate pyrophosphorylase, encoded by EC042_4360.
Subsystem: thiamine diphosphate biosynthesis IV (eukaryotes)

- a 2,3,4-saturated fatty acyl CoA + H2O → a 2,3,4-saturated fatty acid + coenzyme A + H+ in the cytosol. acyl-coA thioesterase I, encoded by (EC042_0490) or (EC042_0544) or (EC042_0762) or (EC042_1307).
Subsystem: acyl-CoA hydrolysis

- an oxidized thioredoxin + NADPH + H+ → NADP+ + a reduced thioredoxin in the cytosol. thioredoxin reductase, encoded by EC042_0980.
Subsystem: thioredoxin pathway

- thiosulfate + hydrogen cyanide → 2 H+ + sulfite + thiocyanate in the cytosol. putative thiosulfate sulfurtransferase, encoded by (EC042_1436) or (EC042_3685) or (EC042_3921) or (EC042_1123) or (EC042_1922).
Subsystem: thiosulfate disproportionation IV (rhodanese)

- L-threonine → ammonium + 2-oxobutanoate in the cytosol. threonine dehydratase biosynthetic (threonine deaminase), encoded by (EC042_3404) or (EC042_3409) or (EC042_4150) or (EC042_2995) or (EC042_1979).
Subsystem: L-threonine degradation V

- L-threonine + NAD+ → H+ + L-2-amino-3-oxobutanoate + NADH in the cytosol. L-threonine 3-dehydrogenase, encoded by EC042_3926.
- L-2-amino-3-oxobutanoate + H+ → aminoacetone + CO2 in the cytosol. L-2-amino-3-oxobutanoate decarboxylation (spontaneous), no gene assigned.
Subsystem: aminopropanol phosphate biosynthesis II

- L-threonine + NAD+ → H+ + L-2-amino-3-oxobutanoate + NADH in the cytosol. L-threonine 3-dehydrogenase, encoded by EC042_3926.
- L-2-amino-3-oxobutanoate + H+ → aminoacetone + CO2 in the cytosol. L-2-amino-3-oxobutanoate decarboxylation (spontaneous), no gene assigned.
Subsystem: L-threonine degradation III (to methylglyoxal)

- L-threonine ⇌ glycine + acetaldehyde in the cytosol. low specificity L-threonine aldolase, encoded by EC042_0962.
Subsystem: glycine biosynthesis IV

- ATP [cytosol] + glucosyl-oleandomycin [cytosol] + H2O [cytosol] → ADP [cytosol] + glucosyl-oleandomycin [extracellular] + phosphate [cytosol] + H+ [cytosol]. ATP phosphohydrolase (steroid-exporting), encoded by (EC042_0487) or (EC042_0486).
Subsystem: oleandomycin activation/inactivation

- UDP-α-D-glucose + D-glucopyranose 6-phosphate → α,α-trehalose 6-phosphate + UDP + H+ in the cytosol. alpha,alpha-trehalose-phosphate synthase [UDP-forming], encoded by EC042_2060.
- α,α-trehalose 6-phosphate + H2O → α,α-trehalose + phosphate in the cytosol. trehalose phosphatase, encoded by EC042_2061.
Subsystem: trehalose biosynthesis I

- α,α-trehalose 6-phosphate + H2O → α,α-trehalose + phosphate in the cytosol. trehalose phosphatase, encoded by EC042_2061.
Subsystem: trehalose biosynthesis III

- L-tryptophan + 2-oxoglutarate ⇌ (indol-3-yl)pyruvate + L-glutamate in the cytosol. aspartate aminotransferase, encoded by (EC042_1019) or (EC042_2598) or (EC042_1567) or (EC042_4422) or (EC042_2531).
Subsystem: indole-3-acetate biosynthesis VI (bacteria)

- L-tryptophan + 2-oxoglutarate ⇌ (indol-3-yl)pyruvate + L-glutamate in the cytosol. aspartate aminotransferase, encoded by (EC042_1019) or (EC042_2598) or (EC042_1567) or (EC042_4422) or (EC042_2531).
Subsystem: L-tryptophan degradation IV (via indole-3-lactate)

- L-tryptophan + 2-oxoglutarate ⇌ (indol-3-yl)pyruvate + L-glutamate in the cytosol. aspartate aminotransferase, encoded by (EC042_1019) or (EC042_2598) or (EC042_1567) or (EC042_4422) or (EC042_2531).
Subsystem: L-tryptophan degradation VIII (to tryptophol)

- L-tryptophan + 2-oxoglutarate ⇌ (indol-3-yl)pyruvate + L-glutamate in the cytosol. aspartate aminotransferase, encoded by (EC042_1019) or (EC042_2598) or (EC042_1567) or (EC042_4422) or (EC042_2531).
Subsystem: L-tryptophan degradation XIII (Stickland reaction)

- L-tyrosine + 2-oxoglutarate ⇌ 3-(4-hydroxyphenyl)pyruvate + L-glutamate in the cytosol. aspartate aminotransferase, encoded by (EC042_1019) or (EC042_2598) or (EC042_1567) or (EC042_4422) or (EC042_2531).
Subsystem: (S)-reticuline biosynthesis I

- L-tyrosine + 2-oxoglutarate ⇌ 3-(4-hydroxyphenyl)pyruvate + L-glutamate in the cytosol. aspartate aminotransferase, encoded by (EC042_1019) or (EC042_2598) or (EC042_1567) or (EC042_4422) or (EC042_2531).
Subsystem: L-tyrosine degradation III

- L-tyrosine + 2-oxoglutarate ⇌ 3-(4-hydroxyphenyl)pyruvate + L-glutamate in the cytosol. aspartate aminotransferase, encoded by (EC042_1019) or (EC042_2598) or (EC042_1567) or (EC042_4422) or (EC042_2531).
Subsystem: 4-hydroxyphenylpyruvate biosynthesis

- L-tyrosine + 2-oxoglutarate ⇌ 3-(4-hydroxyphenyl)pyruvate + L-glutamate in the cytosol. aspartate aminotransferase, encoded by (EC042_1019) or (EC042_2598) or (EC042_1567) or (EC042_4422) or (EC042_2531).
Subsystem: L-tyrosine degradation V (Stickland reaction)

- L-tyrosine + 2-oxoglutarate ⇌ 3-(4-hydroxyphenyl)pyruvate + L-glutamate in the cytosol. aspartate aminotransferase, encoded by (EC042_1019) or (EC042_2598) or (EC042_1567) or (EC042_4422) or (EC042_2531).
Subsystem: L-tyrosine degradation II

- L-tyrosine + 2-oxoglutarate ⇌ 3-(4-hydroxyphenyl)pyruvate + L-glutamate in the cytosol. aspartate aminotransferase, encoded by (EC042_1019) or (EC042_2598) or (EC042_1567) or (EC042_4422) or (EC042_2531).
Subsystem: atromentin biosynthesis

- L-tyrosine + 2-oxoglutarate ⇌ 3-(4-hydroxyphenyl)pyruvate + L-glutamate in the cytosol. aspartate aminotransferase, encoded by (EC042_1019) or (EC042_2598) or (EC042_1567) or (EC042_4422) or (EC042_2531).
Subsystem: 4-hydroxybenzoate biosynthesis I (eukaryotes)

- L-tyrosine + 2-oxoglutarate ⇌ 3-(4-hydroxyphenyl)pyruvate + L-glutamate in the cytosol. aspartate aminotransferase, encoded by (EC042_1019) or (EC042_2598) or (EC042_1567) or (EC042_4422) or (EC042_2531).
Subsystem: L-tyrosine degradation I

- L-tyrosine + 2-oxoglutarate ⇌ 3-(4-hydroxyphenyl)pyruvate + L-glutamate in the cytosol. aspartate aminotransferase, encoded by (EC042_1019) or (EC042_2598) or (EC042_1567) or (EC042_4422) or (EC042_2531).
Subsystem: L-tyrosine degradation IV (to 4-methylphenol)

- L-tyrosine + 2-oxoglutarate ⇌ 3-(4-hydroxyphenyl)pyruvate + L-glutamate in the cytosol. aspartate aminotransferase, encoded by (EC042_1019) or (EC042_2598) or (EC042_1567) or (EC042_4422) or (EC042_2531).
Subsystem: rosmarinic acid biosynthesis I

- UDP-α-D-glucuronate + H+ → UDP-α-D-xylose + CO2 in the cytosol. UDP-D-glucuronate carboxy-lyase, encoded by EC042_2498.
Subsystem: UDP-alpha-D-xylose biosynthesis

- UDP-N-acetyl-α-D-glucosamine ⇌ UDP-N-acetyl-α-D-galactosamine in the cytosol. UDP-N-acetyl-D-glucosamine 4-epimerase, encoded by EC042_0779.
- UDP-α-D-glucose + 2 NAD+ + H2O → 3 H+ + UDP-α-D-glucuronate + 2 NADH in the cytosol. UDP-glucose 6-dehydrogenase, encoded by EC042_2271.
Subsystem: teichuronic acid biosynthesis (B. subtilis 168)

- UDP-N-acetyl-α-D-glucosamine ⇌ UDP-N-acetyl-α-D-galactosamine in the cytosol. UDP-N-acetyl-D-glucosamine 4-epimerase, encoded by EC042_0779.
Subsystem: UDP-N-acetyl-D-galactosamine biosynthesis I

- UDP-N-acetyl-α-D-glucosamine ⇌ UDP-N-acetyl-α-D-mannosamine in the cytosol. UDP-N-acetyl-D-glucosamine 2-epimerase, encoded by EC042_4163.
- UDP-N-acetyl-α-D-mannosamine + 2 NAD+ + H2O → UDP-N-acetyl-α-D-mannosaminuronate + 2 NADH + 3 H+ in the cytosol. UDP-N-acetyl-D-mannosamine dehydrogenase, encoded by EC042_4164.
Subsystem: UDP-N-acetyl-alpha-D-mannosaminouronate biosynthesis

- UDP-α-D-glucose ⇌ UDP-α-D-galactose in the cytosol. UDP-glucose 4-epimerase, encoded by EC042_0779.
Subsystem: colanic acid building blocks biosynthesis

- UDP-α-D-glucose ⇌ UDP-α-D-galactose in the cytosol. UDP-glucose 4-epimerase, encoded by EC042_0779.
Subsystem: mycolyl-arabinogalactan-peptidoglycan complex biosynthesis

- UDP-α-D-glucose ⇌ UDP-α-D-galactose in the cytosol. UDP-glucose 4-epimerase, encoded by EC042_0779.
Subsystem: UDP-alpha-D-galactose biosynthesis

- UDP-α-D-glucose ⇌ UDP-α-D-galactose in the cytosol. UDP-glucose 4-epimerase, encoded by EC042_0779.
Subsystem: superpathway of UDP-glucose-derived O-antigen building blocks biosynthesis

- UDP-α-D-glucose + 2 NAD+ + H2O → 3 H+ + UDP-α-D-glucuronate + 2 NADH in the cytosol. UDP-glucose 6-dehydrogenase, encoded by EC042_2271.
Subsystem: UDP-alpha-D-glucuronate biosynthesis (from UDP-glucose)

- 5-phospho-α-D-ribose 1-diphosphate + uracil → diphosphate + UMP in the cytosol. uracil phosphoribosyltransferase, encoded by EC042_2699.
Subsystem: pyrimidine nucleobases salvage I

- 2 H+ + H2O + (S)-ureidoglycolate → 2 ammonium + CO2 + glyoxylate in the cytosol. ureidoglycolate hydrolase, encoded by EC042_0549.
Subsystem: allantoin degradation to glyoxylate II

- (S)-ureidoglycolate → urea + glyoxylate in the cytosol. ureidoglycolate hydrolase, encoded by EC042_0549.
Subsystem: allantoin degradation to glyoxylate III

- (S)-ureidoglycolate → urea + glyoxylate in the cytosol. ureidoglycolate hydrolase, encoded by EC042_0549.
Subsystem: allantoin degradation to glyoxylate I

- xanthosine + phosphate → xanthine + α-D-ribose-1-phosphate in the cytosol. purine nucleoside phosphorylase, encoded by EC042_4881.
- xanthine + 5-phospho-α-D-ribose 1-diphosphate → XMP + diphosphate in the cytosol. xanthine phosphoribosyltransferase, encoded by EC042_0299.
Subsystem: xanthine and xanthosine salvage

- D-xylose ⇌ D-xylulose in the cytosol. D-xylose isomerase, encoded by EC042_3871.
- D-xylulose + ATP → H+ + D-xylulose 5-phosphate + ADP in the cytosol. xylulose kinase, encoded by (EC042_3766) or (EC042_3870).
Subsystem: D-xylose degradation I

- D-xylulose + ATP → H+ + D-xylulose 5-phosphate + ADP in the cytosol. xylulose kinase, encoded by (EC042_3766) or (EC042_3870).
Subsystem: D-arabitol degradation

- D-xylulose + ATP → H+ + D-xylulose 5-phosphate + ADP in the cytosol. xylulose kinase, encoded by (EC042_3766) or (EC042_3870).
Subsystem: xylitol degradation